Pathway: D-Amino acid metabolism - Campylobacter lari RM16712
KEGG pathway clm00470
Organism: Campylobacter lari RM16712 (Prokaryotes > Bacteria > Campylobacterota > Campylobacter)
Projected from a reference pathway through KEGG orthologs, so not all of it need apply to this organism.
Class: Metabolism > Metabolism of other amino acids

[Reactions]
D-Ornithine <=> 5-Amino-2-oxopentanoic acid. D-Ornithine + 2-Oxo acid <=> 5-Amino-2-oxopentanoic acid + D-Amino acid (R02459, EC 2.6.1.21). Catalysed by D-alanine transaminase: UPTC16712_1182.
D-Arginine <=> 5-Guanidino-2-oxopentanoate. D-Arginine + 2-Oxo acid <=> 5-Guanidino-2-oxopentanoate + D-Amino acid (R02924, EC 2.6.1.21). Catalysed by D-alanine transaminase: UPTC16712_1182.
L-Alanine <=> D-Alanine (R00401, EC 5.1.1.1). Catalysed by alanine racemase: alr (UPTC16712_1138).
D-Alanine <=> Pyruvate. D-Alanine + 2-Oxoglutarate <=> Pyruvate + D-Glutamate (R01148, EC 2.6.1.21). Catalysed by D-alanine transaminase: UPTC16712_1182.
D-Alanine => D-Alanyl-D-alanine. ATP + 2 D-Alanine <=> ADP + Orthophosphate + D-Alanyl-D-alanine (R01150, EC 6.3.2.4). Catalysed by D-alanine-D-alanine ligase: ddlA (UPTC16712_0642).
D-Alanine <=> Pyruvate. D-Amino acid + Pyruvate <=> 2-Oxo acid + D-Alanine (R01344, EC 2.6.1.21). Catalysed by D-alanine transaminase: UPTC16712_1182.
L-Aspartate <=> D-Aspartate (R00491, EC 5.1.1.13). Catalysed by aspartate racemase: UPTC16712_0752.
D-Glutamine => D-Glutamate. D-Glutamine + H2O <=> D-Glutamate + Ammonia (R01579, EC 3.5.1.2). Catalysed by phosphoribosylformylglycinamidine synthase subunit PurQ / glutaminase: purQ (UPTC16712_0722).
D-Glutamate => UDP-N-acetylmuramoyl-L-alanyl-D-glutamate. ATP + UDP-N-acetylmuramoyl-L-alanine + D-Glutamate <=> ADP + Orthophosphate + UDP-N-acetylmuramoyl-L-alanyl-D-glutamate (R02783, EC 6.3.2.9). Catalysed by UDP-N-acetylmuramoylalanine--D-glutamate ligase: murD (UPTC16712_0275).
L-Glutamate <=> D-Glutamate (R00260, EC 5.1.1.3). Catalysed by glutamate racemase: murI (UPTC16712_0090).
D-Phenylalanine <=> Phenylpyruvate. D-Phenylalanine + 2-Oxoglutarate <=> Phenylpyruvate + D-Glutamate (R01582, EC 2.6.1.21). Catalysed by D-alanine transaminase: UPTC16712_1182.
LL-2,6-Diaminoheptanedioate <=> meso-2,6-Diaminoheptanedioate (R02735, EC 5.1.1.7). Catalysed by diaminopimelate epimerase: dapF (UPTC16712_0065).
meso-2,6-Diaminoheptanedioate => L-Lysine. meso-2,6-Diaminoheptanedioate <=> L-Lysine + CO2 (R00451, EC 4.1.1.20). Catalysed by diaminopimelate decarboxylase: lysA (UPTC16712_1354).
D-Lysine => 6-Amino-2-oxohexanoate. D-Lysine + 2-Oxo acid <=> 6-Amino-2-oxohexanoate + D-Amino acid (R02851, EC 2.6.1.21). Catalysed by D-alanine transaminase: UPTC16712_1182.
